Path2Models BMID000000140337: Galactose metabolism
Organism: Paracoccus denitrificans (strain Pd 1222)
18 reactions and 20 genes.
The model assigns no subsystems; reactions are grouped by the KEGG pathway of their KEGG reaction, so a group may be only a fragment of its pathway. Arrows are two-way because the pipeline did not curate directions.

1. alpha-D-Glucose 1-phosphate 1,6-phosphomutase (MNXR34277_i), EC 5.4.2.10, 5.4.2.2, 5.4.2.5, 5.4.2.6, 5.4.2.8
   alpha-D-glucose 6-phosphate(2-) ⇌ alpha-D-glucose 1-phosphate(2-)  (intracellular)
   Genes: Pden_4423 or MetaCyc_GCVQ_4867_MONOMER or MetaCyc_GCVQ_4466_MONOMER
   KEGG R00959

2. UTP:alpha-D-glucose-1-phosphate uridylyltransferase (MNXR37123_i), EC 2.7.7.9
   H(+) + diphosphate(3-) + UDP-D-glucose(2-) ⇌ H(+) + UTP (3-) + alpha-D-glucose 1-phosphate(2-)  (intracellular)
   Genes: Pden_2297
   KEGG R00289

3. UDP-glucose:alpha-D-galactose-1-phosphate uridylyltransferase (MNXR56013_i), EC 2.7.7.12
   alpha-D-galactose 1-phosphate(2-) + UDP-D-glucose(2-) ⇌ alpha-D-glucose 1-phosphate(2-) + UDP-alpha-D-galactose  (intracellular)
   KEGG R00955

4. UDP-glucose 4-epimerase (MNXR55998_i), EC 5.1.3.2
   UDP-D-glucose(2-) ⇌ UDP-alpha-D-galactose  (intracellular)
   Genes: Pden_2296 or MetaCyc_GCVQ_2336_MONOMER
   KEGG R00291

5. UDP-D-galactopyranose furanomutase (MNXR55999_i), EC 5.4.99.9
   UDP-alpha-D-galactose ⇌ UDP-alpha-D-galactofuranose  (intracellular)
   Genes: MetaCyc_GCVQ_5086_MONOMER
   KEGG R00505

6. UTP:D-Tagatose 6-phosphate 1-phosphotransferase (MNXR59464_i), EC 2.7.1.11
   2 H(+) + D-tagatose 1,6-bisphosphate + UDP ⇌ UTP (3-) + D-tagatofuranose 6-phosphate(2-)  (intracellular)
   Genes: Pden_0882
   KEGG R03238

7. ATP:D-tagatose-6-phosphate 1-phosphotransferase (MNXR4173_i), EC 2.7.1.11, 2.7.1.144, 2.7.1.145, 2.7.1.56
   H(+) + D-tagatose 1,6-bisphosphate + ADP ⇌ ATP + D-tagatofuranose 6-phosphate(2-)  (intracellular)
   Genes: Pden_0882 or MetaCyc_GCVQ_4890_MONOMER
   KEGG R03236

8. CTP:D-Tagatose 6-phosphate 1-phosphotransferase (MNXR59463_i), EC 2.7.1.11
   2 H(+) + D-tagatose 1,6-bisphosphate + CDP ⇌ CTP(3-) + D-tagatofuranose 6-phosphate(2-)  (intracellular)
   Genes: Pden_0882
   KEGG R03237

9. ITP:D-Tagatose 6-phosphate 1-phosphotransferase (MNXR59465_i), EC 2.7.1.11
   2 H(+) + D-tagatose 1,6-bisphosphate + IDP ⇌ ITP(3-) + D-tagatofuranose 6-phosphate(2-)  (intracellular)
   Genes: Pden_0882
   KEGG R03239

10. ATP:alpha-D-glucose 6-phosphotransferase (MNXR14890_i), EC 2.7.1.1, 2.7.1.2
   H(+) + alpha-D-glucose 6-phosphate(2-) + ADP ⇌ ATP + alpha-D-glucose  (intracellular)
   Genes: Pden_2680
   KEGG R01786

11. alpha-D-Glucose 6-phosphate phosphohydrolase (MNXR14892_i), EC 3.1.3.9
   H2O + alpha-D-glucose 6-phosphate(2-) ⇌ phosphate + alpha-D-glucose  (intracellular)
   Genes: Pden_2680
   KEGG R01788

12. D-tagatose 1,6-bisphosphate D-glyceraldehyde-3-phosphate-lyase (glycerone-phosphate-forming) (MNXR5031_i), EC 4.1.2.40
   D-tagatose 1,6-bisphosphate ⇌ D-glyceraldehyde 3-phosphate + glycerone phosphate  (intracellular)
   Genes: Pden_4847
   KEGG R01069

13. 2-dehydro-3-deoxy-D-galactonate-6-phosphate D-glyceraldehyde-3-phosphate-lyase (pyruvate-forming) (MNXR33277_i), EC 4.1.2.21
   pyruvate + D-glyceraldehyde 3-phosphate ⇌ 6-phosphonato-2-dehydro-3-deoxy-D-galactate(3-)  (intracellular)
   Genes: Pden_2749 or Pden_4930 or MetaCyc_GCVQ_4973_MONOMER or MetaCyc_GCVQ_2790_MONOMER
   KEGG R01064

14. ATP:2-dehydro-3-deoxy-galactonokinase (MNXR33792_i), EC 2.7.1.58
   H(+) + ADP + 6-phosphonato-2-dehydro-3-deoxy-D-galactate(3-) ⇌ 2-dehydro-3-deoxy-D-galactonate + ATP  (intracellular)
   Genes: Pden_4929 or MetaCyc_GCVQ_4972_MONOMER or MetaCyc_GCVQ_2789_MONOMER
   KEGG R03387

15. D-Galactonate hydro-lyase (MNXR2500_i), EC 4.2.1.6
   D-galactonate ⇌ 2-dehydro-3-deoxy-D-galactonate + H2O  (intracellular)
   KEGG R03033

16. D-Galactose:NAD+ 1-oxidoreductase (MNXR35561_i), EC 1.1.1.48
   H(+) + NADH(2-) + D-galactono-1,4-lactone ⇌ NAD(+) + D-galactopyranose  (intracellular)
   Genes: Pden_4245
   KEGG R01094

17. D-Galactose:NADP+ 1-oxidoreductase (MNXR35563_i), EC 1.1.1.120, 1.1.1.48
   H(+) + D-galactono-1,4-lactone + NADPH ⇌ NADP(+) + D-galactopyranose  (intracellular)
   Genes: Pden_4245
   KEGG R01097

18. N-acetyl-D-galactosamine 6-phosphate amidohydrolase (MNXR59797_i), EC 3.5.1.25
   H2O + N-acetyl-D-galactosamine 6-phosphate ⇌ acetate + D-galactosamine 6-phosphate  (intracellular)
   Genes: MetaCyc_GCVQ_2518_MONOMER
   KEGG R05168